One subsystem of Chryseobacterium_0 (cgj-tang/MAMBO_MCMC_run), a genome-scale metabolic model of an organism or community that the file does not name: 20 reactions and 18 genes.
The model file names no subsystems; reactions are grouped by the subsystem or pathway that their identifiers have in BiGG, VMH, KEGG or MetaCyc, so a group may be only a fragment of its pathway.

1. (S)-3-Hydroxyisobutyryl-CoA hydro-lyase, EC 4.2.1.17
   H2O + Methacrylyl-CoA <=> (S)-3-Hydroxyisobutyryl-CoA  (cytosol_0)
   Genes: (kb|g.1984.peg.4193) or (kb|g.1984.peg.4624) or (kb|g.1984.peg.4650)

2. (2S,3S)-3-hydroxy-2-methylbutanoyl-CoA:NAD+ oxidoreductase, EC 1.1.1.178, 1.1.1.35
   NAD + 2-methyl-3-hydroxy-butyryl-CoA <=> NADH + H+ + 2-Methylacetoacetyl-CoA  (cytosol_0)
   Genes: ((kb|g.1984.peg.2519) or (kb|g.1984.peg.5043)) and (kb|g.1984.peg.2519)

3. Propanoyl-CoA:acetyl-CoA C-acyltransferase, EC 2.3.1.16, 2.3.1.9
   Acetyl-CoA + Propionyl-CoA <=> CoA + 2-Methylacetoacetyl-CoA  (cytosol_0)
   Genes: (kb|g.1984.peg.3870) or (kb|g.1984.peg.4026) or (kb|g.1984.peg.2781)

4. L-Leucine:2-oxoglutarate aminotransferase, EC 2.6.1.42, 2.6.1.6, 2.6.1.67
   2-Oxoglutarate + L-Leucine <=> L-Glutamate + 4MOP  (cytosol_0)
   Genes: (kb|g.1984.peg.2975) or (kb|g.1984.peg.2090)

5. L-Isoleucine:2-oxoglutarate aminotransferase, EC 2.6.1.42
   2-Oxoglutarate + L-Isoleucine <=> L-Glutamate + 3MOP  (cytosol_0)
   Genes: (kb|g.1984.peg.2975) or (kb|g.1984.peg.2090)

6. L-Valine:2-oxoglutarate aminotransferase, EC 2.6.1.42, 2.6.1.6
   2-Oxoglutarate + L-Valine <=> L-Glutamate + 3-Methyl-2-oxobutanoate  (cytosol_0)
   Genes: (kb|g.1984.peg.2975) or (kb|g.1984.peg.2090)

7. rxn07430, EC 1.2.4.4
   TPP + H+ + 3-Methyl-2-oxobutanoate => CO2 + 2-Methyl-1-hydroxypropyl-TPP  (cytosol_0)
   Genes: ((kb|g.1984.peg.2735) or (kb|g.1984.peg.4686)) and ((kb|g.1984.peg.2735) or (kb|g.1984.peg.4686))

8. rxn07431, EC 1.2.4.4
   Lipoamide + 2-Methyl-1-hydroxypropyl-TPP <=> TPP + S-(2-Methylpropionyl)-dihydrolipoamide  (cytosol_0)
   Genes: ((kb|g.1984.peg.2735) or (kb|g.1984.peg.4686)) and ((kb|g.1984.peg.2735) or (kb|g.1984.peg.4686))

9. rxn07435, EC 1.2.4.4
   Lipoamide + 2-Methyl-1-hydroxybutyl-TPP <=> TPP + S-(2-Methylbutanoyl)-dihydrolipoamide-E  (cytosol_0)
   Genes: ((kb|g.1984.peg.2735) or (kb|g.1984.peg.4686)) and ((kb|g.1984.peg.2735) or (kb|g.1984.peg.4686))

10. rxn07434, EC 1.2.4.4
   TPP + H+ + 3MOP => CO2 + 2-Methyl-1-hydroxybutyl-TPP  (cytosol_0)
   Genes: ((kb|g.1984.peg.2735) or (kb|g.1984.peg.4686)) and ((kb|g.1984.peg.2735) or (kb|g.1984.peg.4686))

11. rxn07432, EC 1.2.4.4
   TPP + H+ + 4MOP => CO2 + 3-Methyl-1-hydroxybutyl-TPP  (cytosol_0)
   Genes: ((kb|g.1984.peg.2735) or (kb|g.1984.peg.4686)) and ((kb|g.1984.peg.2735) or (kb|g.1984.peg.4686))

12. rxn07433, EC 1.2.4.4
   Lipoamide + 3-Methyl-1-hydroxybutyl-TPP <=> TPP + S-(3-Methylbutanoyl)-dihydrolipoamide-E  (cytosol_0)
   Genes: ((kb|g.1984.peg.2735) or (kb|g.1984.peg.4686)) and ((kb|g.1984.peg.2735) or (kb|g.1984.peg.4686))

13. 3-methylbutanoyl-CoA:enzyme N6-(dihydrolipoyl)lysine, EC 2.3.1.168
   Dihydrolipoamide + Isovaleryl-CoA <=> CoA + S-(3-Methylbutanoyl)-dihydrolipoamide-E  (cytosol_0)
   Genes: kb|g.1984.peg.661

14. (S)-2-methylbutanoyl-CoA:enzyme N6-(dihydrolipoyl)lysine, EC 2.3.1.168
   Dihydrolipoamide + 2-Methylbutyryl-CoA <=> CoA + S-(2-Methylbutanoyl)-dihydrolipoamide-E  (cytosol_0)
   Genes: kb|g.1984.peg.661

15. 2-methylpropanoyl-CoA:enzyme N6-(dihydrolipoyl)lysine, EC 2.3.1.168
   Dihydrolipoamide + Isobutyryl-CoA <=> CoA + S-(2-Methylpropionyl)-dihydrolipoamide  (cytosol_0)
   Genes: kb|g.1984.peg.661

16. (S)-3-Hydroxy-3-methylglutaryl-CoA hydro-lyase, EC 4.2.1.18
   HMG-CoA <=> H2O + 3-Methylglutaconyl-CoA  (cytosol_0)
   Genes: kb|g.1984.peg.4497

17. 3-Methylcrotonoyl-CoA:carbon-dioxide ligase (ADP-forming), EC 6.4.1.4
   ATP + H2CO3 + Dimethylacryloyl-CoA <=> ADP + Phosphate + H+ + 3-Methylglutaconyl-CoA  (cytosol_0)
   Genes: (kb|g.1984.peg.4837) and unknown gene

18. 2 Methyl 3 oxopropanoyl CoA CoA carbonylmutase, EC 5.4.99.2
   L-methylmalonyl-CoA <=> Succinyl-CoA  (cytosol_0)
   Genes: (kb|g.1984.peg.3022) or (kb|g.1984.peg.4849)

19. (2S,3S)-3-Hydroxy-2-methylbutanoyl-CoA hydro-liase, EC 4.2.1.17
   2-methyl-3-hydroxy-butyryl-CoA <=> H2O + Tiglyl-CoA  (cytosol_0)
   Genes: ((kb|g.1984.peg.4193) or (kb|g.1984.peg.4624) or (kb|g.1984.peg.4650)) or (kb|g.1984.peg.2519)

20. 2 Methyl 3 oxopropanoyl CoA 2 epimerase, EC 5.1.99.1
   L-methylmalonyl-CoA <=> D-methylmalonyl-CoA  (cytosol_0)
   Genes: kb|g.1984.peg.4781

Subsystem: Valine, leucine and isoleucine degradation